Nicotinate and nicotinamide metabolism in Bacteroidales bacterium UBA3300
Subsystem of 1950481.0 (lanl/friendlyNets), a genome-scale metabolic model of Bacteroidales bacterium UBA3300. It holds 11 reactions and 9 genes.
The model file names no subsystems; reactions are grouped by the subsystem or pathway that their identifiers have in BiGG, VMH, KEGG or MetaCyc, so a group may be only a fragment of its pathway.

1. Nicotinamide ribonucleotide phosphohydrolase (rxn01670_c0), EC 3.1.3.5
   H2O + Nicotinamide ribonucleotide -> N-Ribosylnicotinamide + Phosphate  (cytosol)
   Genes: MDA3823972.1

2. N-Ribosylnicotinamide:orthophosphate ribosyltransferase (rxn01646_c0), EC 2.4.2.1
   Phosphate + N-Ribosylnicotinamide <-> Nicotinamide + H+ + Ribose 1-phosphate  (cytosol)
   Genes: MDA3821671.1

3. Nicotinate D-ribonucleoside:orthophosphate ribosyltransferase (rxn01647_c0), EC 2.4.2.1
   Phosphate + Nicotinate D-ribonucleoside <-> Niacin + H+ + Ribose 1-phosphate  (cytosol)
   Genes: MDA3821671.1

4. Nicotinamide-D-ribonucleotide amidohydrolase (rxn01669_c0), EC 3.5.1.42
   H2O + Nicotinamide ribonucleotide <-> NH3 + Nicotinate ribonucleotide  (cytosol)
   Genes: MDA3821730.1

5. Nicotinate D-ribonucleotide phosphohydrolase (rxn02400_c0), EC 3.1.3.5
   Nicotinate ribonucleotide + H2O -> Nicotinate D-ribonucleoside + Phosphate  (cytosol)
   Genes: MDA3823468.1 or MDA3823972.1

6. ATP:beta-D-ribosylnicotinate 5-phosphotransferase (rxn02401_c0), EC 2.7.1.173, 2.7.1.22
   ATP + Nicotinate D-ribonucleoside -> ADP + H+ + Nicotinate ribonucleotide  (cytosol)

7. Nicotinate-nucleotide:pyrophosphate phosphoribosyltransferase (carboxylating) (rxn02402_c0), EC 2.4.2.19
   Quinolinate + H+ + PRPP -> CO2 + PPi + Nicotinate ribonucleotide  (cytosol)
   Genes: MDA3821859.1

8. ATP:NAD+ 2'-phosphotransferase (rxn00077_c0), EC 2.7.1.23
   ATP + NAD -> NADP + ADP + H+  (cytosol)
   Genes: MDA3822963.1

9. L-aspartate:oxygen oxidoreductase (rxn00338_c0), EC 1.4.3.16
   O2 + L-Aspartate -> Iminoaspartate + H2O2 + H+  (cytosol)
   Genes: MDA3821630.1

10. deamido-NAD+:ammonia ligase (AMP-forming) (rxn00138_c0), EC 6.3.1.5, 6.3.5.1
   Deamido-NAD + ATP + NH3 -> NAD + PPi + AMP + 2 H+  (cytosol)
   Genes: MDA3822025.1 or MDA3822547.1

11. ATP:nicotinamide-nucleotide adenylyltransferase (rxn00105_c0), EC 2.7.7.1, 2.7.7.18
   ATP + Nicotinamide ribonucleotide -> NAD + PPi  (cytosol)

Genes: MDA3823468.1, MDA3823972.1, MDA3821730.1, MDA3821859.1, MDA3821671.1, MDA3822963.1, MDA3821630.1, MDA3822025.1, MDA3822547.1